A KEGG organism pathway
Organism: Brucella sp. JSBI001 (Prokaryotes > Bacteria > Alphaproteobacteria > Brucella)
Derived from the reference map by orthology, which does not show that the pathway is active here.
Only part of this genome's gene assignments is listed here.

## Reactions
L-Glutamate <=> Ammonia + 2-Oxoglutarate. L-Glutamate + NADP+ + H2O <=> 2-Oxoglutarate + Ammonia + NADPH + H+ (R00248, EC 1.4.1.13). Catalysed by glutamate synthase (NADPH) large chain: gltB (LJ361_12075).
L-Glutamine + 2-Oxoglutarate => L-Glutamate. 2 L-Glutamate + NADP+ <=> L-Glutamine + 2-Oxoglutarate + NADPH + H+ (R00114, EC 1.4.1.13). Catalysed by glutamate synthase (NADPH) large chain: gltB.
L-Glutamine => Ammonia + L-Glutamate. L-Glutamine + H2O <=> L-Glutamate + Ammonia (R00256, EC 3.5.1.2, 6.3.5.5). Catalysed by carbamoyl-phosphate synthase large subunit: carB (LJ361_17910); carbamoyl-phosphate synthase small subunit: carA (LJ361_17890); phosphoribosylformylglycinamidine synthase subunit PurQ / glutaminase: purQ (LJ361_04715).
L-Glutamine => Carbamoyl phosphate. 2 ATP + L-Glutamine + HCO3- + H2O <=> 2 ADP + Orthophosphate + L-Glutamate + Carbamoyl phosphate (R00575, EC 6.3.5.5). Catalysed by carbamoyl-phosphate synthase large subunit: carB; carbamoyl-phosphate synthase small subunit: carA.
L-Glutamine => 5-Phosphoribosylamine. 5-Phosphoribosylamine + Diphosphate + L-Glutamate <=> L-Glutamine + 5-Phospho-alpha-D-ribose 1-diphosphate + H2O (R01072, EC 2.4.2.14). Catalysed by amidophosphoribosyltransferase: purF (LJ361_02575).
(S)-1-Pyrroline-5-carboxylate <=> L-Glutamate. (S)-1-Pyrroline-5-carboxylate + NAD+ + 2 H2O <=> L-Glutamate + NADH + H+ (R00707, EC 1.2.1.88). Catalysed by RHH-type transcriptional regulator, proline utilization regulon repressor / proline dehydrogenase / delta 1-pyrroline-5-carboxylate dehydrogenase: putA (LJ361_14275).
(S)-1-Pyrroline-5-carboxylate <=> L-Glutamate. (S)-1-Pyrroline-5-carboxylate + NADP+ + 2 H2O <=> L-Glutamate + NADPH + H+ (R00708, EC 1.2.1.88). Catalysed by RHH-type transcriptional regulator, proline utilization regulon repressor / proline dehydrogenase / delta 1-pyrroline-5-carboxylate dehydrogenase: putA.
Pyruvate => L-Alanine. L-Alanine + NAD+ + H2O <=> Pyruvate + Ammonia + NADH + H+ (R00396, EC 1.4.1.1). Catalysed by alanine dehydrogenase: ald (LJ361_12685).
L-Aspartate <=> Oxaloacetate. L-Aspartate + 2-Oxoglutarate <=> Oxaloacetate + L-Glutamate (R00355, EC 2.6.1.1). Catalysed by aspartate aminotransferase: LJ361_13375.
L-Asparagine => L-Aspartate. L-Asparagine + H2O <=> L-Aspartate + Ammonia (R00485, EC 3.5.1.1). Catalysed by L-asparaginase: LJ361_07200; L-asparaginase / beta-aspartyl-peptidase: LJ361_08130, LJ361_12865.
N6-(1,2-Dicarboxyethyl)-AMP => Fumarate. N6-(1,2-Dicarboxyethyl)-AMP <=> Fumarate + AMP (R01083, EC 4.3.2.2). Catalysed by adenylosuccinate lyase: purB (LJ361_04750).
N-(L-Arginino)succinate => Fumarate. N-(L-Arginino)succinate <=> Fumarate + L-Arginine (R01086, EC 4.3.2.1). Catalysed by argininosuccinate lyase: argH (LJ361_04320), argH (LJ361_21650).

Name of this pathway: Alanine, aspartate and glutamate metabolism - Brucella sp. JSBI001
KEGG pathway bruc00250
Class: Metabolism > Amino acid metabolism
